Cardiolipin Biosynthesis CL(14:0/18:0/20:1(11Z)/22:0) (SMP0096746, PW097769)

Organism: Drosophila melanogaster
Category: Metabolite Pathway / Metabolic

Description
Cardiolipin (CL) is an important component of the inner mitochondrial membrane where it constitutes about 20% of the total lipid composition. It is essential for the optimal function of numerous enzymes that are involved in mitochondrial energy metabolism (Wikipedia). Cardiolipin biosynthesis occurs mainly in the mitochondria, but there also exists an alternative synthesis route for CDP-diacylglycerol that takes place in the endoplasmic reticulum. This second route may supplement this pathway. All membrane-localized enzymes are coloured dark green in the image. First, dihydroxyacetone phosphate (or glycerone phosphate) from glycolysis is used by the cytosolic enzyme glycerol-3-phosphate dehydrogenase [NAD(+)] to synthesize sn-glycerol 3-phosphate. Second, the mitochondrial outer membrane enzyme glycerol-3-phosphate acyltransferase esterifies an acyl-group to the sn-1 position of sn-glycerol 3-phosphate to form 1-acyl-sn-glycerol 3-phosphate (lysophosphatidic acid or LPA). Third, the enzyme 1-acyl-sn-glycerol-3-phosphate acyltransferase converts LPA into phosphatidic acid (PA or 1,2-diacyl-sn-glycerol 3-phosphate) by esterifying an acyl-group to the sn-2 position of the glycerol backbone. PA is then transferred to the inner mitochondrial membrane to continue cardiolipin synthesis. Fourth, magnesium-dependent phosphatidate cytidylyltransferase catalyzes the conversion of PA into CDP-diacylglycerol. Fifth, CDP-diacylglycerol--glycerol-3-phosphate 3-phosphatidyltransferase synthesizes phosphatidylglycerophosphate (PGP). Sixth, phosphatidylglycerophosphatase and protein-tyrosine phosphatase dephosphorylates PGP to form phosphatidylglycerol (PG). Last, cardiolipin synthase catalyzes the synthesis of cardiolipin by transferring a phosphatidyl group from a second CDP-diacylglycerol to PG. It requires a divalent metal cation cofactor.

Proteins
Phosphatidate cytidylyltransferase (CdsA-RA, B6IDT4); BcDNA.GH07066 (mino, Q9Y137); 1-acyl-sn-glycerol-3-phosphate acyltransferase (Agpat1, Q9VYJ4); Glycerol-3-phosphate dehydrogenase [NAD(+)], cytoplasmic (Gpdh, Q9VML0); CDP-diacylglycerol--glycerol-3-phosphate 3-phosphatidyltransferase (PL D, Q9VE36); Phosphatidylglycerophosphatase and protein-tyrosine phosphatase 1 (PTPMT1, Q9VCI6); Probable cardiolipin synthase (CMP-forming) (CLS, Q9VBN4)

Metabolites
CDP-DG(14:0/18:0); CDP-DG(20:1(11Z)/22:0); CL(14:0/18:0/20:1(11Z)/22:0); Coenzyme A; Cytidine monophosphate; Cytidine triphosphate; Dihydroxyacetone phosphate; Glycerol 3-phosphate; Hydrogen Ion; LPA(14:0/0:0); NAD; NADH; PA(14:0/18:0); PG(14:0/18:0); PGP(14:0/18:0); Phosphate; Pyrophosphate; Stearoyl-CoA; Tetradecanoyl-CoA; Water

Steps
1. NADH + Dihydroxyacetone phosphate + Hydrogen Ion => NAD + Glycerol 3-phosphate; enzyme: Glycerol-3-phosphate dehydrogenase [NAD(+)], cytoplasmic (Gpdh)
2. Tetradecanoyl-CoA + Glycerol 3-phosphate => Coenzyme A + LPA(14:0/0:0); enzyme: BcDNA.GH07066 (mino)
3. Stearoyl-CoA + LPA(14:0/0:0) => Coenzyme A + PA(14:0/18:0); enzyme: 1-acyl-sn-glycerol-3-phosphate acyltransferase (Agpat1)
4. Transport: PA(14:0/18:0) [Mitochondrial Outer Membrane] => PA(14:0/18:0) [Mitochondrial Inner Membrane]
5. Cytidine triphosphate + PA(14:0/18:0) => CDP-DG(14:0/18:0) + Pyrophosphate; enzyme: Phosphatidate cytidylyltransferase (CdsA-RA); EC 2.7.7.41
6. CDP-DG(14:0/18:0) + Glycerol 3-phosphate => Cytidine monophosphate + PGP(14:0/18:0); enzyme: CDP-diacylglycerol--glycerol-3-phosphate 3-phosphatidyltransferase (PL D); EC 2.7.8.5
7. Water + PGP(14:0/18:0) => PG(14:0/18:0) + Phosphate; enzyme: Phosphatidylglycerophosphatase and protein-tyrosine phosphatase 1 (PTPMT1)
8. CDP-DG(20:1(11Z)/22:0) + PG(14:0/18:0) => Cytidine monophosphate + CL(14:0/18:0/20:1(11Z)/22:0); enzyme: Probable cardiolipin synthase (CMP-forming) (CLS)

Linked pathways
Glycolysis via Dihydroxyacetone phosphate

References
PMID 21676256, PMID 22409430, PMID 21985965, PMID 10731132, PMID 12537568, PMID 12537572